# Metabolic pathways - Pseudomonas moorei (part 9 of 10)
KEGG pathway pmor01100
Organism: Pseudomonas moorei (Prokaryotes > Bacteria > other Gammaproteobacteria > Pseudomonas)
Derived from the reference map by orthology, which does not show that the pathway is active here.

[Further reactions]
  5-Guanidino-2-oxopentanoate <=> 4-Guanidinobutanal. 5-Guanidino-2-oxopentanoate <=> 4-Guanidinobutanal + CO2 (R03178, EC 4.1.1.75). Catalysed by 5-guanidino-2-oxopentanoate decarboxylase: PMm318_A41730.
  4-Guanidinobutanal <=> 4-Guanidinobutanoate. 4-Guanidinobutanal + NAD+ + H2O <=> 4-Guanidinobutanoate + NADH + H+ (R03177, EC 1.2.1.54). Catalysed by 4-guanidinobutyraldehyde dehydrogenase / NAD-dependent aldehyde dehydrogenase: PMm318_A10610, PMm318_A48770.
  L-Arginine <=> 5-Guanidino-2-oxopentanoate. L-Arginine + Pyruvate <=> 5-Guanidino-2-oxopentanoate + L-Alanine (R08197, EC 2.6.1.84). Catalysed by arginine:pyruvate transaminase: aruH_1 (PMm318_A40990), aruH_2 (PMm318_A41740).
  Indole <=> L-Tryptophan. L-Serine + Indole <=> L-Tryptophan + H2O (R00674, EC 4.2.1.20). Catalysed by tryptophan synthase alpha chain: trpA; tryptophan synthase beta chain: trpB.
  3-Dehydroshikimate <=> Shikimate. Shikimate + PQQ <=> 3-Dehydroshikimate + PQQH2 (R02415, EC 1.1.5.8). Catalysed by quinate dehydrogenase (quinone): PMm318_A06930.
  3-Dehydroshikimate <=> Shikimate. Shikimate + NAD+ <=> 3-Dehydroshikimate + NADH + H+ (R06847, EC 1.1.1.24). Catalysed by quinate/shikimate dehydrogenase (NAD+): PMm318_A04510.
  Pyridoxal phosphate <=> Pyridoxamine phosphate. Pyridoxamine phosphate + H2O + Oxygen <=> Pyridoxal phosphate + Ammonia + Hydrogen peroxide (R00277, EC 1.4.3.5). Catalysed by pyridoxamine 5'-phosphate oxidase: pdxH.
  Pyridoxamine phosphate <=> Pyridoxamine. ATP + Pyridoxamine <=> ADP + Pyridoxamine phosphate (R02493, EC 2.7.1.35). Catalysed by pyridoxine kinase: pdxY.
  D-Glucono-1,5-lactone <=> D-Glucose. D-Glucose + Ubiquinone <=> D-Glucono-1,5-lactone + Ubiquinol (R06620, EC 1.1.5.2). Catalysed by quinoprotein glucose dehydrogenase: PMm318_A22240.
  D-Gluconic acid <=> 6-Phospho-D-gluconate. ATP + D-Gluconic acid <=> ADP + 6-Phospho-D-gluconate (R01737, EC 2.7.1.12). Catalysed by gluconokinase: PMm318_A60060.
  Androstenedione <=> Androsta-1,4-diene-3,17-dione. Androstenedione + Acceptor <=> Androsta-1,4-diene-3,17-dione + Reduced acceptor (R09884, EC 1.3.99.4). Catalysed by 3-oxosteroid 1-dehydrogenase: PMm318_A52520.
  Androsta-1,4-diene-3,17-dione <=> 9alpha-Hydroxyandrosta-1,4-diene-3,17-dione. Androsta-1,4-diene-3,17-dione + 2 Reduced ferredoxin + 2 H+ + Oxygen <=> 9alpha-Hydroxyandrosta-1,4-diene-3,17-dione + 2 Oxidized ferredoxin + H2O (R09860, EC 1.14.15.30). Catalysed by 3-ketosteroid 9alpha-monooxygenase subunit A: PMm318_A52590; 3-ketosteroid 9alpha-monooxygenase subunit B: PMm318_A52480.
  3-Hydroxy-9,10-secoandrosta-1,3,5(10)-triene-9,17-dione <=> 3,4-Dihydroxy-9,10-secoandrosta-1,3,5(10)-triene-9,17-dione. 3-Hydroxy-9,10-secoandrosta-1,3,5(10)-triene-9,17-dione + Reduced FMN + Oxygen <=> 3,4-Dihydroxy-9,10-secoandrosta-1,3,5(10)-triene-9,17-dione + FMN + H2O (R09819, EC 1.14.14.12). Catalysed by 3-hydroxy-9,10-secoandrosta-1,3,5(10)-triene-9,17-dione monooxygenase: PMm318_A52440; 3-hydroxy-9,10-secoandrosta-1,3,5(10)-triene-9,17-dione monooxygenase reductase component: PMm318_A35200.
  3,4-Dihydroxy-9,10-secoandrosta-1,3,5(10)-triene-9,17-dione <=> 3-Hydroxy-5,9,17-trioxo-4,5:9,10-disecoandrosta-1(10),2-dien-4-oate. 3,4-Dihydroxy-9,10-secoandrosta-1,3,5(10)-triene-9,17-dione + Oxygen <=> 3-Hydroxy-5,9,17-trioxo-4,5:9,10-disecoandrosta-1(10),2-dien-4-oate (R04597, EC 1.13.11.25). Catalysed by 3,4-dihydroxy-9,10-secoandrosta-1,3,5(10)-triene-9,17-dione 4,5-dioxygenase: PMm318_A52410.
  3-Hydroxy-5,9,17-trioxo-4,5:9,10-disecoandrosta-1(10),2-dien-4-oate <=> 3-[(3aS,4S,7aS)-7a-Methyl-1,5-dioxo-octahydro-1H-inden-4-yl]propanoate. 3-Hydroxy-5,9,17-trioxo-4,5:9,10-disecoandrosta-1(10),2-dien-4-oate + H2O <=> 3-[(3aS,4S,7aS)-7a-Methyl-1,5-dioxo-octahydro-1H-inden-4-yl]propanoate + (2Z,4Z)-2-Hydroxyhexa-2,4-dienoate (R09883, EC 3.7.1.17). Catalysed by 4,5:9,10-diseco-3-hydroxy-5,9,17-trioxoandrosta-1(10),2-diene-4-oate hydrolase: PMm318_A52900.
  3-[(3aS,4S,7aS)-7a-Methyl-1,5-dioxo-octahydro-1H-inden-4-yl]propanoate <=> 3-[(3aS,4S,7aS)-7a-Methyl-1,5-dioxo-octahydro-1H-inden-4-yl]propanoyl-CoA. ATP + 3-[(3aS,4S,7aS)-7a-Methyl-1,5-dioxo-octahydro-1H-inden-4-yl]propanoate + CoA <=> AMP + Diphosphate + 3-[(3aS,4S,7aS)-7a-Methyl-1,5-dioxo-octahydro-1H-inden-4-yl]propanoyl-CoA (R10769, EC 6.2.1.41). Catalysed by HIP---CoA ligase: fadD3 (PMm318_A52500).
  Thymine <=> Thymidine. Thymidine + Orthophosphate <=> Thymine + 2-Deoxy-D-ribose 1-phosphate (R01570, EC 2.4.2.2). Catalysed by purine/pyrimidine-nucleoside phosphorylase: PMm318_A29080.
  dTTP <=> dTMP. dTTP + H2O <=> dTMP + Diphosphate (R11323, EC 3.6.1.9, 3.6.1.-). Catalysed by nucleoside triphosphate diphosphatase: mazG; nucleoside triphosphate pyrophosphatase: PMm318_A20190.
  dTMP <=> Thymine. dTMP + H2O <=> Thymine + 2-Deoxy-D-ribose 1-phosphate (R12956, EC 3.2.2.10). Catalysed by pyrimidine/purine-5'-nucleotide nucleosidase: ppnN.
  Thymidine <=> dTMP. dTMP + H2O <=> Thymidine + Orthophosphate (R01569, EC 3.1.3.5). Catalysed by 5'-nucleotidase: PMm318_A28510; 5'/3'-nucleotidase: surE_1, surE_2.
  Toluene <=> o-Cresol. Toluene + Oxygen + NADH + H+ <=> o-Cresol + NAD+ + H2O (R03560, EC 1.14.13.243). Catalysed by phenol/toluene 2-monooxygenase (NADH) P3/A3: PMm318_A35580; phenol/toluene 2-monooxygenase (NADH) P1/A1: PMm318_A35560; phenol/toluene 2-monooxygenase (NADH) P2/A2: PMm318_A35570; phenol/toluene 2-monooxygenase (NADH) P4/A4: PMm318_A35590; phenol/toluene 2-monooxygenase (NADH) P5/A5: PMm318_A35600; phenol/toluene 2-monooxygenase (NADH) P0/A0: PMm318_A35550.
  o-Cresol <=> 2,3-Dihydroxytoluene. o-Cresol + Oxygen + NADH + H+ <=> 2,3-Dihydroxytoluene + NAD+ + H2O (R03608, EC 1.14.13.243). Catalysed by phenol/toluene 2-monooxygenase (NADH) P3/A3: PMm318_A35580; phenol/toluene 2-monooxygenase (NADH) P1/A1: PMm318_A35560; phenol/toluene 2-monooxygenase (NADH) P2/A2: PMm318_A35570; phenol/toluene 2-monooxygenase (NADH) P4/A4: PMm318_A35590; phenol/toluene 2-monooxygenase (NADH) P5/A5: PMm318_A35600; phenol/toluene 2-monooxygenase (NADH) P0/A0: PMm318_A35550.
  7,8-Diaminononanoate <=> 8-Amino-7-(carboxyamino)nonanoate. 7,8-Diaminononanoate + CO2 <=> 8-Amino-7-(carboxyamino)nonanoate (R12933, EC 6.3.3.3). Catalysed by dethiobiotin synthetase: bioD.
  Pimeloyl-CoA <=> 6-Carboxyhex-2-enoyl-CoA. Pimeloyl-CoA + NAD+ <=> 6-Carboxyhex-2-enoyl-CoA + NADH + H+ (R05311, EC 1.3.1.62). Catalysed by pimeloyl-CoA dehydrogenase large subunit: PMm318_A47940; pimeloyl-CoA dehydrogenase small subunit: pimD (PMm318_A47930).
  3-Hydroxypimeloyl-CoA <=> 3-Oxopimeloyl-CoA. 3-Hydroxypimeloyl-CoA + NAD+ <=> 3-Oxopimeloyl-CoA + NADH + H+ (R05305, EC 1.1.1.35). Catalysed by 3-hydroxyacyl-CoA dehydrogenase / enoyl-CoA hydratase / 3-hydroxybutyryl-CoA epimerase: PMm318_A55010; 3-hydroxyacyl-CoA dehydrogenase / enoyl-CoA hydratase / 3-hydroxybutyryl-CoA epimerase / enoyl-CoA isomerase: fadB.
  3-Oxopimeloyl-CoA <=> Glutaryl-CoA. 3-Oxopimeloyl-CoA + CoA <=> Glutaryl-CoA + Acetyl-CoA (R05586, EC 2.3.1.16). Catalysed by acetyl-CoA acyltransferase: PMm318_A27520, fadA, PMm318_A49430, PMm318_A52330, PMm318_A52960.
  Biotin <=> Biotinyl-5'-AMP. ATP + Biotin <=> Diphosphate + Biotinyl-5'-AMP (R01074, EC 6.3.4.15). Catalysed by BirA family transcriptional regulator, biotin operon repressor / biotin---[acetyl-CoA-carboxylase] ligase: birA (PMm318_A06400).
  Biotinyl-5'-AMP <=> Holo-[carboxylase]. Biotinyl-5'-AMP + Apo-[carboxylase] <=> AMP + Holo-[carboxylase] (R05145, EC 6.3.4.15). Catalysed by BirA family transcriptional regulator, biotin operon repressor / biotin---[acetyl-CoA-carboxylase] ligase: birA.
  (S)-Allantoin <=> (R)(-)-Allantoin (R03925, EC 5.1.99.3). Catalysed by allantoin racemase: PMm318_A54870.
  (S)-Ureidoglycolate <=> Urea. (S)-Ureidoglycolate <=> Glyoxylate + Urea (R00776, EC 4.3.2.3). Catalysed by ureidoglycolate lyase: PMm318_A55360.
  Urea <=> Urea-1-carboxylate. ATP + Urea + HCO3- <=> ADP + Orthophosphate + Urea-1-carboxylate (R00774, EC 6.3.4.6). Catalysed by urea/guanidine carboxylase: uca (PMm318_A25160).
  Urea-1-carboxylate <=> CO2. Urea-1-carboxylate + H2O <=> 2 CO2 + 2 Ammonia (R00005, EC 3.5.1.54). Catalysed by allophanate hydrolase: atzF (PMm318_A25150).
  Urea <=> HCO3-. Urea + 2 H2O <=> HCO3- + 2 Ammonia (R13420, EC 3.5.1.5). Catalysed by urease subunit alpha: ureC (PMm318_A17540); urease subunit beta: PMm318_A17550; urease subunit gamma: ureA (PMm318_A17580).
  HCO3- <=> CO2. HCO3- + H+ <=> CO2 + H2O (R10092, EC 4.2.1.1). Catalysed by carbonic anhydrase: can (PMm318_A03260), PMm318_A12740, PMm318_A31490, cynT (PMm318_A36330), PMm318_A42510, PMm318_A42580, PMm318_A47410.
  alpha-Maltose 1-phosphate <=> Amylose. alpha-Maltose 1-phosphate + Amylose(n) <=> Orthophosphate + Amylose(n+2) (R09994, EC 2.4.99.16). Catalysed by starch synthase (maltosyl-transferring): PMm318_A45270.
  Starch <=> Dextrin. Starch <=> Dextrin + Maltose (R02112, EC 3.2.1.1). Catalysed by maltose alpha-D-glucosyltransferase / alpha-amylase: treS (PMm318_A45260).
  Maltodextrin <=> Maltose. Maltodextrin + H2O <=> Maltose (R11262, EC 3.2.1.1). Catalysed by maltose alpha-D-glucosyltransferase / alpha-amylase: treS.
  Maltose <=> alpha,alpha-Trehalose (R01557, EC 5.4.99.16). Catalysed by maltose alpha-D-glucosyltransferase / alpha-amylase: treS.
  Maltose <=> D-Glucose. Amylose + n D-Glucose <=> n Maltose (R05196, EC 2.4.1.25). Catalysed by 4-alpha-glucanotransferase: malQ.
  S-Adenosyl-L-homocysteine <=> S-Inosyl-L-homocysteine. S-Adenosyl-L-homocysteine + H2O <=> S-Inosyl-L-homocysteine + Ammonia (R00193, EC 3.5.4.28). Catalysed by 5-methylthioadenosine/S-adenosylhomocysteine deaminase: PMm318_A27690.
  Tetrahydrobiopterin <=> 4a-Hydroxytetrahydrobiopterin. L-Phenylalanine + Tetrahydrobiopterin + Oxygen <=> L-Tyrosine + 4a-Hydroxytetrahydrobiopterin (R07211, EC 1.14.16.1). Catalysed by phenylalanine-4-hydroxylase: phhA.
  4a-Hydroxytetrahydrobiopterin <=> Dihydrobiopterin. 4a-Hydroxytetrahydrobiopterin <=> Dihydrobiopterin + H2O (R04734, EC 4.2.1.96). Catalysed by 4a-hydroxytetrahydrobiopterin dehydratase: PMm318_A57330.
  Tetrahydrobiopterin <=> 7,8-Dihydrobiopterin. Tetrahydrobiopterin + NADP+ <=> 7,8-Dihydrobiopterin + NADPH + H+ (R11765, EC 1.5.1.3). Catalysed by dihydrofolate reductase: PMm318_A09010.
  O-Acetyl-L-serine <=> S-Sulfo-L-cysteine. O-Acetyl-L-serine + Thiosulfate <=> S-Sulfo-L-cysteine + Acetate (R03132, EC 2.5.1.144). Catalysed by S-sulfo-L-cysteine synthase (O-acetyl-L-serine-dependent): cysM (PMm318_A59020).
  Naringenin <=> Naringenin 7-O-beta-D-glucoside. Naringenin 7-O-beta-D-glucoside + H2O <=> Naringenin + beta-D-Glucose (R13081, EC 3.2.1.21). Catalysed by beta-glucosidase: bglX.
  Tyramine <=> 4-Hydroxyphenylacetaldehyde. Tyramine + H2O + Oxygen <=> 4-Hydroxyphenylacetaldehyde + Ammonia + Hydrogen peroxide (R02382, EC 1.4.3.21). Catalysed by primary-amine oxidase: tynA.
  1,3-Diaminopropane <=> 3-Aminopropanal. 1,3-Diaminopropane + Oxygen + H2O <=> 3-Aminopropanal + Ammonia + Hydrogen peroxide (R03139, EC 1.4.3.21). Catalysed by primary-amine oxidase: tynA.
  (S)-4-Hydroxymandelonitrile <=> Dhurrin. Dhurrin + H2O <=> (S)-4-Hydroxymandelonitrile + beta-D-Glucose (R10035, EC 3.2.1.21). Catalysed by beta-glucosidase: bglX.
  Galactosylceramide <=> Sulfatide. Sulfatide + H2O <=> Galactosylceramide + Sulfate (R04856, EC 3.1.6.1). Catalysed by arylsulfatase: PMm318_A33800, PMm318_A36100, PMm318_A45590, PMm318_A47730, PMm318_A48180.
  Reduced FMN <=> FMN. Reduced FMN + NADP+ <=> FMN + NADPH + H+ (R05706, EC 1.5.1.38). Catalysed by FMN reductase: ssuE, msuE.
  Reduced FMN <=> Dimethylbenzimidazole. Reduced FMN + Oxygen <=> Dimethylbenzimidazole + D-Erythrose 4-phosphate + H2O (R09083, EC 1.13.11.79). Catalysed by 5,6-dimethylbenzimidazole synthase: bluB (PMm318_A55910).
  Reduced FMN <=> Prenylated FMNH2. Dimethylallyl phosphate + Reduced FMN <=> Prenylated FMNH2 + Orthophosphate (R11225, EC 2.5.1.129). Catalysed by flavin prenyltransferase: ubiX.
  Methylamine <=> Formaldehyde. Methylamine + H2O + 2 Amicyanin <=> Formaldehyde + Ammonia + 2 Reduced amicyanin + 2 H+ (R00606, EC 1.4.9.1). Catalysed by quinohemoprotein amine dehydrogenase: PMm318_A29570; methylamine dehydrogenase light chain: PMm318_A34250; methylamine dehydrogenase heavy chain: PMm318_A34280.
  Formaldehyde <=> Formate. Formaldehyde + NAD+ + H2O <=> Formate + NADH + H+ (R00604, EC 1.2.1.46). Catalysed by glutathione-independent formaldehyde dehydrogenase: fdhA (PMm318_A07470).
  S-(Hydroxymethyl)glutathione <=> S-Formylglutathione. S-(Hydroxymethyl)glutathione + NAD+ <=> S-Formylglutathione + NADH + H+ (R06983, EC 1.1.1.284). Catalysed by S-(hydroxymethyl)glutathione dehydrogenase / alcohol dehydrogenase: PMm318_A23530, PMm318_A37860, PMm318_A47950, PMm318_A50380.
  S-Formylglutathione <=> Formate. S-Formylglutathione + H2O <=> Formate + Glutathione (R00527, EC 3.1.2.12). Catalysed by S-formylglutathione hydrolase: fghA (PMm318_A23540).
  5,6,7,8-Tetrahydromethanopterin + Formaldehyde <=> 5,10-Methylenetetrahydromethanopterin. 5,6,7,8-Tetrahydromethanopterin + Formaldehyde <=> 5,10-Methylenetetrahydromethanopterin + H2O (R08058, EC 4.2.1.147). Catalysed by 5,6,7,8-tetrahydromethanopterin hydro-lyase: fae (PMm318_A49650).
  D-Galacturonate <=> D-Galactaro-1,5-lactone. D-Galacturonate + NAD+ <=> D-Galactaro-1,5-lactone + NADH + H+ (R10841, EC 1.1.1.203). Catalysed by uronate dehydrogenase: PMm318_A46720.
  Molybdoenzyme molybdenum cofactor <=> Guanylyl molybdenum cofactor. Molybdoenzyme molybdenum cofactor + GTP <=> Guanylyl molybdenum cofactor + Diphosphate (R11581, EC 2.7.7.77). Catalysed by molybdenum cofactor guanylyltransferase: mobA (PMm318_A28980).
  Molybdoenzyme molybdenum cofactor <=> Cytidylyl molybdenum cofactor. Molybdoenzyme molybdenum cofactor + CTP <=> Cytidylyl molybdenum cofactor + Diphosphate (R11582, EC 2.7.7.76). Catalysed by molybdenum cofactor cytidylyltransferase: PMm318_A26870.
  Dopamine <=> 3,4-Dihydroxyphenylacetaldehyde. Dopamine + H2O + Oxygen <=> 3,4-Dihydroxyphenylacetaldehyde + Ammonia + Hydrogen peroxide (R04300, EC 1.4.3.21). Catalysed by primary-amine oxidase: tynA.
  5-Oxoproline <=> L-Glutamate. ATP + 5-Oxoproline + 2 H2O <=> ADP + Orthophosphate + L-Glutamate (R00251, EC 3.5.2.9). Catalysed by 5-oxoprolinase (ATP-hydrolysing) subunit A: PMm318_A26310, PMm318_A48260; 5-oxoprolinase (ATP-hydrolysing) subunit B: PMm318_A26320; 5-oxoprolinase (ATP-hydrolysing) subunit C: PMm318_A26330.
  Propanoate <=> Propanoyl-CoA. ATP + Propanoate + CoA <=> AMP + Diphosphate + Propanoyl-CoA (R00925, EC 6.2.1.1). Catalysed by acetyl-CoA synthetase: acs_1, acs_2, acsA, PMm318_A41290, acs_3.
  myo-Inositol 4-phosphate <=> myo-Inositol. myo-Inositol 4-phosphate + H2O <=> myo-Inositol + Orthophosphate (R01186, EC 3.1.3.25). Catalysed by myo-inositol-1(or 4)-monophosphatase: suhB.
  Agmatine <=> N-Carbamoylputrescine. Agmatine + H2O <=> N-Carbamoylputrescine + Ammonia (R01416, EC 3.5.3.12). Catalysed by agmatine deiminase: aguA (PMm318_A14450), PMm318_A47570.
  N-Carbamoylputrescine <=> Putrescine. N-Carbamoylputrescine + H2O <=> Putrescine + CO2 + Ammonia (R01152, EC 3.5.1.53). Catalysed by N-carbamoylputrescine amidase: aguB_1 (PMm318_A14440), aguB_2 (PMm318_A47560).
  4-Aminobutyraldehyde <=> 4-Aminobutanoate. 4-Aminobutyraldehyde + NADP+ + H2O <=> 4-Aminobutanoate + NADPH + H+ (R01986, EC 1.2.1.3). Catalysed by aldehyde dehydrogenase (NAD+): PMm318_A41750, dhaS.
  4-Aminobutyraldehyde <=> 4-Aminobutanoate. 4-Aminobutyraldehyde + NAD+ + H2O <=> 4-Aminobutanoate + NADH + H+ (R02549, EC 1.2.1.19, 1.2.1.3, 1.2.1.-). Catalysed by aldehyde dehydrogenase (NAD+): PMm318_A41750, dhaS; aminobutyraldehyde dehydrogenase: patD_1, PMm318_A22770, patD_2; 4-guanidinobutyraldehyde dehydrogenase / NAD-dependent aldehyde dehydrogenase: PMm318_A10610, PMm318_A48770.
  N-Methylputrescine <=> 1-Methylpyrrolinium. N-Methylputrescine + Oxygen + H+ <=> 1-Methylpyrrolinium + Hydrogen peroxide + Ammonia (R04027, EC 1.4.3.21). Catalysed by primary-amine oxidase: tynA.
  Putrescine <=> 4-Aminobutyraldehyde. Putrescine + Pyruvate <=> 4-Aminobutyraldehyde + L-Alanine (R08714, EC 2.6.1.113). Catalysed by putrescine---pyruvate transaminase: PMm318_A04830, PMm318_A09440.
  Carboxyspermidine <=> Spermidine. Carboxyspermidine <=> Spermidine + CO2 (R09081, EC 4.1.1.96). Catalysed by carboxynorspermidine decarboxylase: nspC.
  5-Hydroxy-N-formylkynurenine <=> 5-Hydroxykynurenine. 5-Hydroxy-N-formylkynurenine + H2O <=> 5-Hydroxykynurenine + Formate (R04911, EC 3.5.1.9). Catalysed by arylformamidase: kynB.
  3,4-Dihydroxymandelaldehyde <=> 3,4-Dihydroxyphenylethyleneglycol. 3,4-Dihydroxyphenylethyleneglycol + NAD+ <=> 3,4-Dihydroxymandelaldehyde + NADH + H+ (R04880, EC 1.1.1.1). Catalysed by S-(hydroxymethyl)glutathione dehydrogenase / alcohol dehydrogenase: PMm318_A23530, PMm318_A37860, PMm318_A47950, PMm318_A50380; alcohol dehydrogenase, propanol-preferring: PMm318_A37650; alcohol dehydrogenase: yiaY_2 (PMm318_A24970).
  Creatine <=> Sarcosine. Creatine + H2O <=> Sarcosine + Urea (R01566, EC 3.5.3.3). Catalysed by creatinase: PMm318_A43490.
  Creatinine <=> Creatine. Creatinine + H2O <=> Creatine (R01884, EC 3.5.2.10). Catalysed by creatinine amidohydrolase: PMm318_A34850.
  Creatinine <=> N-Methylhydantoin. Creatinine + H2O <=> N-Methylhydantoin + Ammonia (R02922, EC 3.5.4.21). Catalysed by cytosine/creatinine deaminase: codA.
  N-Methylhydantoin <=> N-Carbamoylsarcosine. ATP + N-Methylhydantoin + 2 H2O <=> ADP + Orthophosphate + N-Carbamoylsarcosine (R03187, EC 3.5.2.14). Catalysed by N-methylhydantoinase A: PMm318_A37530; N-methylhydantoinase B: PMm318_A37540.
  L-Glutamate 5-semialdehyde <=> L-Glutamate. L-Glutamate 5-semialdehyde + NAD+ + H2O <=> L-Glutamate + NADH + H+ (R00245, EC 1.2.1.88). Catalysed by RHH-type transcriptional regulator, proline utilization regulon repressor / proline dehydrogenase / delta 1-pyrroline-5-carboxylate dehydrogenase: putA.
  3'-Phosphoadenylyl sulfate <=> Adenylyl sulfate. 3'-Phosphoadenylyl sulfate + H2O <=> Adenylyl sulfate + Orthophosphate (R00508, EC 3.1.3.7). Catalysed by 3'(2'), 5'-bisphosphate nucleotidase: cysQ (PMm318_A14380).
  Parapyruvate <=> Pyruvate. Parapyruvate <=> 2 Pyruvate (R00008, EC 4.1.3.17). Catalysed by 4-hydroxy-4-methyl-2-oxoglutarate aldolase: PMm318_A31890.
  sn-Glycerol 3-phosphate <=> Glycerone phosphate. sn-Glycerol 3-phosphate + NAD+ <=> Glycerone phosphate + NADH + H+ (R00842, EC 1.1.1.94). Catalysed by glycerol-3-phosphate dehydrogenase (NAD(P)+): PMm318_A58910.
  sn-Glycerol 3-phosphate <=> Glycerone phosphate. sn-Glycerol 3-phosphate + NADP+ <=> Glycerone phosphate + NADPH + H+ (R00844, EC 1.1.1.94). Catalysed by glycerol-3-phosphate dehydrogenase (NAD(P)+): PMm318_A58910.
  sn-Glycerol 3-phosphate <=> Glycerol. ATP + Glycerol <=> ADP + sn-Glycerol 3-phosphate (R00847, EC 2.7.1.30). Catalysed by glycerol kinase: glpK (PMm318_A01250).
  sn-Glycerol 3-phosphate <=> Glycerone phosphate. sn-Glycerol 3-phosphate + FAD <=> Glycerone phosphate + FADH2 (R00848, EC 1.1.5.3). Catalysed by glycerol-3-phosphate dehydrogenase: glpD (PMm318_A01270).
  sn-Glycerol 3-phosphate <=> 1-Acyl-sn-glycerol 3-phosphate. Acyl phosphate + sn-Glycerol 3-phosphate <=> 1-Acyl-sn-glycerol 3-phosphate + Orthophosphate (R12241, EC 2.3.1.275). Catalysed by acyl phosphate:glycerol-3-phosphate acyltransferase: plsY (PMm318_A06860).
  1,2-Diacyl-sn-glycerol <=> Phosphatidate. ATP + 1,2-Diacyl-sn-glycerol <=> ADP + Phosphatidate (R02240, EC 2.7.1.107). Catalysed by diacylglycerol kinase (ATP): PMm318_A23750.
  3-(Methylthio)propanoate <=> 1,2-Dihydroxy-5-(methylthio)pent-1-en-3-one. 1,2-Dihydroxy-5-(methylthio)pent-1-en-3-one + Oxygen <=> 3-(Methylthio)propanoate + Formate + CO (R07363, EC 1.13.11.53). Catalysed by 1,2-dihydroxy-3-keto-5-methylthiopentene dioxygenase: PMm318_A55160.
  Ethanolamine <=> Acetaldehyde. Ethanolamine <=> Acetaldehyde + Ammonia (R00749, EC 4.3.1.7). Catalysed by ethanolamine ammonia-lyase large subunit: PMm318_A05410; ethanolamine ammonia-lyase small subunit: eutC (PMm318_A05420).
  CDP-diacylglycerol <=> Phosphatidylglycerophosphate. CDP-diacylglycerol + sn-Glycerol 3-phosphate <=> CMP + Phosphatidylglycerophosphate (R01801, EC 2.7.8.5). Catalysed by CDP-diacylglycerol---glycerol-3-phosphate 3-phosphatidyltransferase: pgsA (PMm318_A39190).
  Cardiolipin <=> Phosphatidylglycerol. 2 Phosphatidylglycerol <=> Cardiolipin + Glycerol (R07390, EC 2.7.8.-). Catalysed by cardiolipin synthase A/B: clsB (PMm318_A05880), cls (PMm318_A11610), PMm318_A24810.
  Cardiolipin <=> Phosphatidylglycerol. Phosphatidylglycerol + Phosphatidylethanolamine <=> Cardiolipin + Ethanolamine (R11062, EC 2.7.8.-). Catalysed by cardiolipin synthase C: PMm318_A10590.
  D-Glucose 6-phosphate <=> D-Glucose. ATP + D-Glucose <=> ADP + D-Glucose 6-phosphate (R00299, EC 2.7.1.2). Catalysed by glucokinase: PMm318_A60420.
  D-Glucose 6-phosphate <=> D-Fructose 6-phosphate (R00771, EC 5.3.1.9). Catalysed by glucose-6-phosphate isomerase: pgi.
  Glutathione <=> Cys-Gly. Glutathione + H2O <=> Cys-Gly + L-Glutamate (R00494, EC 3.4.19.13). Catalysed by gamma-glutamyltranspeptidase / glutathione hydrolase: ggt_1 (PMm318_A03170), ggt_2 (PMm318_A50990).
  Cys-Gly <=> Glycine + L-Cysteine. Cys-Gly + H2O <=> L-Cysteine + Glycine (R00899, EC 3.4.11.1, 3.4.11.2). Catalysed by leucyl aminopeptidase: PMm318_A21920; aminopeptidase N: pepN (PMm318_A45990).
  Glutathione <=> (5-L-Glutamyl)-L-amino acid. Glutathione + L-Amino acid <=> Cys-Gly + (5-L-Glutamyl)-L-amino acid (R01262, EC 2.3.2.2). Catalysed by gamma-glutamyltranspeptidase / glutathione hydrolase: ggt_1, ggt_2.
  Glutathione <=> R-S-Glutathione. RX + Glutathione <=> Halide + R-S-Glutathione (R03522, EC 2.5.1.18). Catalysed by glutathione S-transferase: PMm318_A00330, PMm318_A10220, PMm318_A11740, yfcF (PMm318_A21210), PMm318_A26720, PMm318_A35720, PMm318_A42680, PMm318_A45840, PMm318_A60080.
  R-S-Glutathione <=> R-S-Cysteinylglycine. R-S-Glutathione + H2O <=> R-S-Cysteinylglycine + L-Glutamate (R03916, EC 2.3.2.2). Catalysed by gamma-glutamyltranspeptidase / glutathione hydrolase: ggt_1, ggt_2.
  R-S-Cysteinylglycine <=> S-Substituted L-cysteine. R-S-Cysteinylglycine + H2O <=> S-Substituted L-cysteine + Glycine (R04951, EC 3.4.11.1, 3.4.11.2). Catalysed by leucyl aminopeptidase: PMm318_A21920; aminopeptidase N: pepN.
  Glutathione disulfide <=> Glutathione. 2 Glutathione + NADP+ <=> Glutathione disulfide + NADPH + H+ (R00115, EC 1.8.1.7). Catalysed by glutathione reductase (NADPH): gorA_1 (PMm318_A40820), gorA_2 (PMm318_A42770).
  Glutathione <=> 5-Oxoproline + Cys-Gly. Glutathione <=> Cys-Gly + 5-Oxoproline (R11861, EC 4.3.2.7). Catalysed by glutathione-specific gamma-glutamylcyclotransferase: PMm318_A09880.
  Glutathione disulfide <=> Glutathione. Hydrogen peroxide + 2 Glutathione <=> Glutathione disulfide + 2 H2O (R00274, EC 1.11.1.9). Catalysed by glutathione peroxidase: PMm318_A20570, PMm318_A28750, PMm318_A55810.
  Nitroalkane <=> Nitrite. Ethylnitronate + Oxygen + Reduced FMN <=> Acetaldehyde + Nitrite + FMN + H2O (R00025, EC 1.13.12.16). Catalysed by nitronate monooxygenase: PMm318_A06470, nmoA (PMm318_A35820), PMm318_A40680.
  Peptide <=> L-Proline. Peptide + H2O <=> L-Proline + Peptide (R00135, EC 3.4.11.5). Catalysed by proline iminopeptidase: pip (PMm318_A15260).
  4-Carboxy-4-hydroxy-2-oxoadipate <=> Oxaloacetate. 4-Carboxy-4-hydroxy-2-oxoadipate <=> Oxaloacetate + Pyruvate (R00350, EC 4.1.3.17). Catalysed by 4-hydroxy-4-methyl-2-oxoglutarate aldolase: PMm318_A31890.
  4-Hydroxy-2-oxoglutarate <=> Glyoxylate. 4-Hydroxy-2-oxoglutarate <=> Pyruvate + Glyoxylate (R00470, EC 4.1.3.42). Catalysed by 2-dehydro-3-deoxyphosphogluconate aldolase / (4S)-4-hydroxy-2-oxoglutarate aldolase: PMm318_A60280.
  L-Asparagine <=> L-Aspartate. L-Asparagine + H2O <=> L-Aspartate + Ammonia (R00485, EC 3.5.1.1, 3.5.1.38). Catalysed by L-asparaginase: PMm318_A11230; glutamin-(asparagin-)ase: PMm318_A31550.
  Nitrile <=> Ammonia. Nitrile + 2 H2O <=> Carboxylate + Ammonia (R00540, EC 3.5.5.1). Catalysed by nitrilase: PMm318_A45000.
  L-Asparagine <=> L-Aspartate. ATP + L-Aspartate + L-Glutamine + H2O <=> AMP + Diphosphate + L-Asparagine + L-Glutamate (R00578, EC 6.3.5.4). Catalysed by asparagine synthase (glutamine-hydrolysing): PMm318_A27480, asnB (PMm318_A27920).
  ITP <=> IMP. ITP + H2O <=> IMP + Diphosphate (R00720, EC 3.6.1.66). Catalysed by XTP/dITP diphosphohydrolase: rdgB; nucleoside triphosphate diphosphatase: mazG.
  ITP <=> IDP. ATP + IDP <=> ADP + ITP (R00722, EC 2.7.4.6). Catalysed by nucleoside-diphosphate kinase: ndk.
  Ethanol <=> Acetaldehyde. Ethanol + NADP+ <=> Acetaldehyde + NADPH + H+ (R00746, EC 1.1.1.2). Catalysed by alcohol dehydrogenase (NADP+): yahK (PMm318_A42180).
  Ethanol <=> Acetaldehyde. Ethanol + NAD+ <=> Acetaldehyde + NADH + H+ (R00754, EC 1.1.1.1). Catalysed by S-(hydroxymethyl)glutathione dehydrogenase / alcohol dehydrogenase: PMm318_A23530, PMm318_A37860, PMm318_A47950, PMm318_A50380; alcohol dehydrogenase, propanol-preferring: PMm318_A37650; alcohol dehydrogenase: yiaY_2.
  Mannitol <=> D-Fructose. Mannitol + NAD+ <=> D-Fructose + NADH + H+ (R00868, EC 1.1.1.67). Catalysed by mannitol 2-dehydrogenase: PMm318_A44420.
  D-Ribose <=> D-Ribose 5-phosphate. ATP + D-Ribose <=> ADP + D-Ribose 5-phosphate (R01051, EC 2.7.1.15). Catalysed by ribokinase: rbsK (PMm318_A31610).
  ADP-ribose <=> D-Ribose 5-phosphate. ADP-ribose + H2O <=> AMP + D-Ribose 5-phosphate (R01054, EC 3.6.1.13, 3.6.1.-). Catalysed by ADP-ribose diphosphatase: PMm318_A16640; ADP compounds hydrolase: nudE_1 (PMm318_A14370), nudE_2 (PMm318_A52610).
  Butanal <=> Butanoyl-CoA. Butanal + CoA + NAD+ <=> Butanoyl-CoA + NADH + H+ (R01172, EC 1.2.1.10, 1.2.1.87). Catalysed by acetaldehyde/propanal dehydrogenase: PMm318_A52880.
  2-Oxosuccinamate <=> Oxaloacetate. 2-Oxosuccinamate + H2O <=> Oxaloacetate + Ammonia (R00348, EC 3.5.1.3). Catalysed by omega-amidase: PMm318_A21840.
  Acyl-[acyl-carrier protein] <=> trans-2,3-Dehydroacyl-[acyl-carrier protein]. Acyl-[acyl-carrier protein] + NADP+ <=> trans-2,3-Dehydroacyl-[acyl-carrier protein] + NADPH + H+ (R01404, EC 1.3.1.10). Catalysed by enoyl-[acyl-carrier protein] reductase I: fabI.
  5-Methylcytosine <=> Thymine. 5-Methylcytosine + H2O <=> Thymine + Ammonia (R01411, EC 3.5.4.1). Catalysed by cytosine/creatinine deaminase: codA.
  Cob(I)alamin <=> Cobamide coenzyme. ATP + Cob(I)alamin <=> Triphosphate + Cobamide coenzyme (R01492, EC 2.5.1.17). Catalysed by cob(I)alamin adenosyltransferase: PMm318_A00310; cob(I)alamin adenosyltransferase: cobO.
  2-Amino-2-deoxy-D-gluconate <=> 2-Dehydro-3-deoxy-D-gluconate. 2-Amino-2-deoxy-D-gluconate <=> 2-Dehydro-3-deoxy-D-gluconate + Ammonia (R01544, EC 4.3.1.9). Catalysed by glucosaminate ammonia-lyase: trxB_1 (PMm318_A20610).
  Deoxycytidine <=> dCMP. dCMP + H2O <=> Deoxycytidine + Orthophosphate (R01664, EC 3.1.3.5). Catalysed by 5'-nucleotidase: PMm318_A28510; 5'/3'-nucleotidase: surE_1, surE_2.
  Pyridoxal <=> Pyridoxamine. Pyridoxamine + H2O + Oxygen <=> Pyridoxal + Ammonia + Hydrogen peroxide (R01710, EC 1.4.3.5). Catalysed by pyridoxamine 5'-phosphate oxidase: pdxH.
  Pyridoxal <=> Pyridoxine. Pyridoxine + Oxygen <=> Pyridoxal + Hydrogen peroxide (R01711, EC 1.4.3.5). Catalysed by pyridoxamine 5'-phosphate oxidase: pdxH.
  (R)-S-Lactoylglutathione <=> (R)-Lactate. (R)-S-Lactoylglutathione + H2O <=> Glutathione + (R)-Lactate (R01736, EC 3.1.2.6). Catalysed by hydroxyacylglutathione hydrolase: PMm318_A02440, gloB (PMm318_A46150).
  2-Keto-D-gluconic acid <=> D-Gluconic acid. D-Gluconic acid + NADP+ <=> 2-Keto-D-gluconic acid + NADPH + H+ (R01739, EC 1.1.1.215). Catalysed by glyoxylate/hydroxypyruvate/2-ketogluconate reductase: PMm318_A20990.
  O-Acetyl-L-homoserine <=> L-Homoserine. Acetyl-CoA + L-Homoserine <=> CoA + O-Acetyl-L-homoserine (R01776, EC 2.3.1.31). Catalysed by homoserine O-acetyltransferase/O-succinyltransferase: PMm318_A08660.
  Quinate <=> 3-Dehydroquinate. Quinate + NAD+ <=> 3-Dehydroquinate + NADH + H+ (R01872, EC 1.1.1.24). Catalysed by quinate/shikimate dehydrogenase (NAD+): PMm318_A04510.
  Quinate <=> 3-Dehydroquinate. Quinate + PQQ <=> PQQH2 + 3-Dehydroquinate (R01873, EC 1.1.5.8). Catalysed by quinate dehydrogenase (quinone): PMm318_A06930.
  O-Acetyl-L-homoserine <=> L-Homocysteine. O-Acetyl-L-homoserine + Thiosulfate + Thioredoxin + H+ <=> L-Homocysteine + Sulfite + Thioredoxin disulfide + Acetate (R02026). Catalysed by cystathionine gamma-synthase: megL.
  Imidazole-4-acetaldehyde <=> Imidazole-4-acetate. Imidazole-4-acetaldehyde + NAD+ + H2O <=> Imidazole-4-acetate + NADH + H+ (R04065, EC 1.2.1.3). Catalysed by aldehyde dehydrogenase (NAD+): PMm318_A41750, dhaS.
  Mannitol <=> D-Mannitol 1-phosphate. D-Mannitol 1-phosphate + H2O <=> Mannitol + Orthophosphate (R02167, EC 3.1.3.22). Catalysed by mannitol-1-/sugar-/sorbitol-6-phosphatase: PMm318_A49310.
  (S)-Lactaldehyde <=> (S)-Lactate. (S)-Lactaldehyde + NAD+ + H2O <=> (S)-Lactate + NADH + H+ (R01446, EC 1.2.1.22). Catalysed by lactaldehyde dehydrogenase / glycolaldehyde dehydrogenase: aldA.
  Nicotinamide-beta-riboside <=> Nicotinamide D-ribonucleotide. Nicotinamide D-ribonucleotide + H2O <=> Nicotinamide-beta-riboside + Orthophosphate (R02323, EC 3.1.3.5). Catalysed by 5'-nucleotidase: PMm318_A28510; 5'/3'-nucleotidase: surE_1, surE_2.
  Nicotinamide D-ribonucleotide <=> NAD+. NAD+ + H2O <=> AMP + Nicotinamide D-ribonucleotide (R00103, EC 3.6.1.22, 3.6.1.9). Catalysed by NAD+ diphosphatase: nudC; nucleoside triphosphate diphosphatase: mazG.
  Nicotinamide D-ribonucleotide <=> NAD+. ATP + Nicotinamide D-ribonucleotide <=> Diphosphate + NAD+ (R00137, EC 2.7.7.18). Catalysed by nicotinate-nucleotide adenylyltransferase: nadD.
